One subsystem of MAG1 (Sahak212/metabolic_models), a genome-scale metabolic model of an organism or community that the file does not name: 4 reactions and 4 genes.

1. L-Arginine amidinohydrolase, EC 3.5.3.1
   H2O + L-Arginine => Ornithine + Urea  (cytosol)
   Genes: gnl_Prokka_MAG1_2_275434_274607

2. Carbamoyl-phosphate:L-ornithine carbamoyltransferase, EC 2.1.3.3
   Carbamoylphosphate + Ornithine <=> H+ + Phosphate + Citrulline  (cytosol)
   Genes: gnl_Prokka_MAG1_2_334651_335571

3. L-Citrulline:L-aspartate ligase (AMP-forming), EC 6.3.4.5
   ATP + L-Aspartate + Citrulline => 2 H+ + AMP + PPi + L-Argininosuccinate  (cytosol)
   Genes: gnl_Prokka_MAG1_2_342490_341327

4. 2-(Nomega-L-arginino)succinate arginine-lyase (fumarate-forming), EC 4.3.2.1
   L-Argininosuccinate <=> L-Arginine + Fumarate  (cytosol)
   Genes: gnl_Prokka_MAG1_2_591098_589632

Subsystem: urea cycle